Path2Models BMID000000140657: Nitrogen metabolism
Organism: Aeromonas veronii (strain B565)
20 reactions and 34 genes.
The model assigns no subsystems; reactions are grouped by the KEGG pathway of their KEGG reaction, so a group may be only a fragment of its pathway. Arrows are two-way because the pipeline did not curate directions.

- H(+) + L-glutamine zwitterion + ADP + phosphate ⇌ NH4(+) + ATP + L-glutamate in the intracellular. L-Glutamate:ammonia ligase (ADP-forming) (EC 6.3.1.2), encoded by B565_0129 or B565_3816 or B565_0868 or MetaCyc_GHKF_137_MONOMER or MetaCyc_GHKF_3940_MONOMER. KEGG R00253.
- H(+) + 2-oxoglutarate + L-glutamine zwitterion + NADPH ⇌ NADP(+) + 2 L-glutamate in the intracellular. L-Glutamate:NADP+ oxidoreductase (transaminating) (EC 1.4.1.13), encoded by B565_2406 or B565_2407 or B565_1958 or B565_1542 or MetaCyc_GHKF_2485_MONOMER or MetaCyc_GHKF_2486_MONOMER. KEGG R00114.
- H(+) + NADH(2-) + 2-oxoglutarate + L-glutamine zwitterion ⇌ NAD(+) + 2 L-glutamate in the intracellular. L-glutamate:NAD+ oxidoreductase (transaminating) (EC 1.4.1.14), encoded by B565_2406 or B565_2407 or B565_1958 or B565_1542. KEGG R00093.
- H2O + NAD(+) + L-glutamate ⇌ H(+) + NADH(2-) + NH4(+) + 2-oxoglutarate in the intracellular. L-glutamate:NAD+ oxidoreductase (deaminating) (EC 1.4.1.2, 1.4.1.3, 1.4.1.4), encoded by B565_1958 or B565_2406 or B565_2407 or MetaCyc_GHKF_2028_MONOMER. KEGG R00243.
- H2O + NADP(+) + L-glutamate ⇌ H(+) + NH4(+) + 2-oxoglutarate + NADPH in the intracellular. L-Glutamate:NADP+ oxidoreductase (deaminating) (EC 1.4.1.13, 1.4.1.2, 1.4.1.3, 1.4.1.4), encoded by B565_1958 or B565_2406 or B565_2407 or MetaCyc_GHKF_2485_MONOMER or MetaCyc_GHKF_2486_MONOMER. KEGG R00248.
- 6 H(+) + nitrite + 6 ferrocytochrome c ⇌ NH4(+) + 2 H2O + 6 ferricytochrome c in the intracellular. ammonia:ferricytochrome-c oxidoreductase (EC 1.7.2.2), encoded by B565_1696 or B565_0091 or B565_0092. KEGG R05712.
- 5 H(+) + 3 NADH(2-) + nitrite ⇌ NH4(+) + 2 H2O + 3 NAD(+) in the intracellular. NIRBD-RXN.c (EC 1.6.6.-, 1.7.1.4), encoded by B565_0091 or B565_0092 or B565_1696. KEGG R00787.
- H(+) + NADH(2-) + nitrate ⇌ nitrite + H2O + NAD(+) in the intracellular. nitrite:NAD+ oxidoreductase (EC 1.17.3.2, 1.7.1.1, 1.7.1.2), encoded by B565_1207 or B565_1210. KEGG R00794.
- 2 H(+) + NADH(2-) + hydroxylamine ⇌ NH4(+) + H2O + NAD(+) in the intracellular. ammonia:NAD+ oxidoreductase (EC 1.7.1.10, 1.7.99.1), encoded by MetaCyc_GHKF_709_MONOMER. KEGG R00143.
- 5 H(+) + nitrite + 3 NADPH ⇌ NH4(+) + 2 H2O + 3 NADP(+) in the intracellular. Nitrite reductase (NAD(P)H) (EC 1.7.1.4), encoded by B565_0091 or B565_0092 or B565_1696 or MetaCyc_GHKF_99_MONOMER or MetaCyc_GHKF_100_MONOMER or MetaCyc_GHKF_1757_MONOMER. KEGG R00789.
- H(+) + nitrate + NADPH ⇌ nitrite + H2O + NADP(+) in the intracellular. nitrite:NADP+ oxidoreductase (EC 1.7.1.1, 1.7.1.2, 1.7.1.3), encoded by B565_1207 or B565_1210 or MetaCyc_GHKF_1264_MONOMER. KEGG R00796.
- nitrite + H2O + an oxidized electron acceptor ⇌ nitrate + AH2 in the intracellular. nitrite:acceptor oxidoreductase (EC 1.7.99.4), encoded by B565_1207 or B565_1210 or MetaCyc_GHKF_1260_MONOMER or MetaCyc_GHKF_1264_MONOMER. KEGG R00798.
- nitrite + 2 oxidized ferredoxin + H2O ⇌ 2 reduced ferredoxin + nitrate in the intracellular. nitrite:ferredoxin oxidoreductase (EC 1.7.7.2), encoded by B565_1207 or B565_1210 or MetaCyc_GHKF_1264_MONOMER. KEGG R00791.
- 8 H(+) + 8 reduced ferredoxin + 16 H2O + 16 ATP + dinitrogen ⇌ 2 NH4(+) + 8 oxidized ferredoxin + 16 ADP + 16 phosphate + H2 in the intracellular. reduced ferredoxin:dinitrogen oxidoreductase (ATP-hydrolysing) (EC 1.18.6.1), encoded by B565_2664. KEGG R05185.
- 7 H(+) + nitrite + 6 reduced ferredoxin ⇌ NH4(+) + 6 oxidized ferredoxin + 2 H2O in the intracellular. Ammonia:ferredoxin oxidoreductase (EC 1.7.7.1), encoded by B565_0091 or B565_0092 or B565_1696. KEGG R00790.
- H2O + ATP + 6 a reduced flavodoxin + dinitrogen ⇌ 2 NH4(+) + 6 an oxidized flavodoxin + ADP + phosphate in the intracellular. Reduced flavodoxin:dinitrogen oxidoreductase (ATP-hydrolysing) (EC 1.19.6.1), encoded by B565_2664. KEGG R05186.
- 3 H(+) + carbamoyl phosphate(2-) + 2 ADP + phosphate ⇌ CO(2) + NH4(+) + H2O + 2 ATP in the intracellular. Carbon-dioxide:ammonia ligase (ADP-forming,carbamate-phosphorylating) (EC 6.3.4.16), encoded by B565_1851 or B565_3790 or MetaCyc_GHKF_1468_MONOMER or MetaCyc_GHKF_3606_MONOMER. KEGG R00149.
- H(+) + bicarbonate ⇌ CO(2) + H2O in the intracellular. carbonate hydro-lyase (carbon-dioxide-forming) (EC 1.6.5.4, 4.2.1.1), encoded by B565_0808 or B565_3680 or MetaCyc_GHKF_842_MONOMER or MetaCyc_GHKF_2876_MONOMER or MetaCyc_GHKF_3795_MONOMER. KEGG R00132, R10092.
- H(+) + nitrite + H2O + flavin mononucleotide + acetaldehyde ⇌ FMNH2 + nitroethane + dioxygen in the intracellular. ethylnitronate:oxygen 2-oxidoreductase (nitrite-forming) (EC 1.13.12.16), encoded by B565_0742. KEGG R00025.
- ATP + carbamate ⇌ carbamoyl phosphate(2-) + ADP in the intracellular. ATP:carbamate phosphotransferase (EC 2.7.2.2, 6.3.4.16), encoded by B565_1851 or B565_3790. KEGG R01395.